One subsystem of AGORA2 Lactobacillus paracasei subsp paracasei Lpp225, a genome-scale metabolic model of Lactobacillus paracasei subsp paracasei Lpp225, version 2.01: 9 reactions and 7 genes.
Reactions are grouped by the subsystem they have in other AGORA2 strains.

- 4-(cytidine 5-diphospho)-2-C-methyl-D-erythritol + ATP -> 2-phospho-4-(cytidine 5-diphospho)-2-C-methyl-D-erythritol + ADP + H+ in the cytoplasm. 4-(cytidine 5-diphospho)-2-C-methyl-D-erythritol kinase (EC 2.7.1.148), encoded by LPP225_RS11775. MetaNetX MNXR1102.
- Glyceraldehyde 3-phosphate + H+ + Pyruvate -> CO2 + 1-deoxy-D-xylulose 5-phosphate in the cytoplasm. 1-deoxy-D-xylulose 5-phosphate synthase (EC 4.1.3.37), no gene assigned. MetaNetX MNXR55306.
- 2-trans,6-trans,10-trans-geranylgeranyl diphosphate(3-) + Isopentenyl diphosphate -> all-trans-Pentaprenyl diphosphate + Diphosphate in the cytoplasm. geranylgeranyltranstransferase (EC 2.5.1.81), encoded by LPP225_RS00300 or LPP225_RS08820 or LPP225_RS08825. MetaNetX MNXR71442.
- Isopentenyl diphosphate + all-trans-Pentaprenyl diphosphate -> all-trans-Hexaprenyl diphosphate + Diphosphate in the cytoplasm. trans-pentaprenyltranstransferase (EC 2.5.1.90), encoded by LPP225_RS08820 or LPP225_RS00300 or LPP225_RS08825. MetaNetX MNXR74519.
- all-trans-Hexaprenyl diphosphate + Isopentenyl diphosphate -> all-trans-Heptaprenyl diphosphate + Diphosphate in the cytoplasm. trans-hexaprenyltranstransferase (EC 2.5.1.30), encoded by (LPP225_RS00300 or LPP225_RS08820) and LPP225_RS08825. MetaNetX MNXR69238.
- all-trans-Heptaprenyl diphosphate + Isopentenyl diphosphate -> all-trans-Octaprenyl diphosphate + Diphosphate in the cytoplasm. all-trans-Heptaprenyltransferase (EC 2.5.1.90), no gene assigned. MetaNetX MNXR74518.
- Farnesyl diphosphate + 3 Isopentenyl diphosphate -> all-trans-Hexaprenyl diphosphate + 3 Diphosphate in the cytoplasm. Hexaprenyl-pyrophosphate-synthase (EC 2.5.1.83), no gene assigned. MetaNetX MNXR57406.
- Dimethylallyl diphosphate + Leachianone G <-> Diphosphate + Sophoraflavanone G in the cytoplasm. dimethylallyl-diphosphate:leachianone-G 2-dimethylallyltransferase, encoded by LPP225_RS10590.
- H2O + O2 + Prenyl-L-cysteine -> L-cysteine + Hydrogen peroxide + Prenal in the cytoplasm. S-prenyl-L-cysteine:oxygen oxidoreductase, encoded by WP_003565387.1 or WP_003574712.1.

Genes: LPP225_RS11775, LPP225_RS00300, LPP225_RS08820, LPP225_RS08825, LPP225_RS10590, WP_003565387.1, WP_003574712.1

Subsystem: Terpenoid backbone biosynthesis